One subsystem of Saccharomyces cerevisiae S288C_GCF_000146045.2.faa (wupeng1998/PEAR), a genome-scale metabolic model of Saccharomyces cerevisiae S288C: 19 reactions and 3 genes.
The model file names no subsystems; reactions are grouped by the subsystem or pathway that their identifiers have in BiGG, VMH, KEGG or MetaCyc, so a group may be only a fragment of its pathway.

1. DTTP cytidine 5'-phosphotransferase
   Cytidine + DTTP <-> CMP + DTDP + H+  (cytosol)
   Genes: NP_010303.3

2. CTP synthase  NH3, EC 6.3.4.2
   ATP + Ammonium + UTP -> ADP + CTP + 2 H+ + Phosphate  (cytosol)
   Genes: NP_009514.1 or NP_012637.4

3. Cytidine kinase (ATP)
   ATP + Cytidine -> ADP + CMP + H+  (cytosol)
   Genes: NP_010303.3

4. Cytidine kinase (GTP)
   Cytidine + GTP -> CMP + GDP + H+  (cytosol)
   Genes: NP_010303.3

5. Cytidylate kinase (dCMP,dGTP)
   Cytidine + DGTP <-> CMP + DGDP + H+  (cytosol)
   Genes: NP_010303.3

6. DATP cytidine 5'-phosphotransferase
   Cytidine + DATP -> CMP + DADP + H+  (cytosol)
   Genes: NP_010303.3

7. DATP uridine 5'-phosphotransferase
   DATP + Uridine -> DADP + UMP + H+  (cytosol)
   Genes: NP_010303.3

8. DCTP cytidine 5'-phosphotransferase
   Cytidine + DCTP -> CMP + DCDP + H+  (cytosol)
   Genes: NP_010303.3

9. DGTP uridine 5'-phosphotransferase
   DGTP + Uridine -> DGDP + UMP + H+  (cytosol)
   Genes: NP_010303.3

10. DTTP uridine 5'-phosphotransferase
   DTTP + Uridine -> DTDP + UMP + H+  (cytosol)
   Genes: NP_010303.3

11. DUTP cytidine 5'-phosphotransferase
   Cytidine + DUTP -> CMP + DUDP + H+  (cytosol)
   Genes: NP_010303.3

12. Deoxyuridine kinase (ATP:Deoxyuridine)
   ATP + Deoxyuridine -> ADP + DUMP + H+  (cytosol)

13. DUTP uridine 5'-phosphotransferase
   DUTP + Uridine -> DUDP + UMP + H+  (cytosol)
   Genes: NP_010303.3

14. UTP cytidine 5'-phosphotransferase
   Cytidine + UTP -> CMP + UDP + H+  (cytosol)
   Genes: NP_010303.3

15. DCTP uridine 5'-phosphotransferase
   DCTP + Uridine -> DCDP + UMP + H+  (cytosol)
   Genes: NP_010303.3

16. UTP uridine 5'-phosphotransferase
   Uridine + UTP -> UDP + UMP + H+  (cytosol)
   Genes: NP_010303.3

17. Uridine kinase (ATP:Uridine)
   ATP + Uridine -> ADP + UMP + H+  (cytosol)
   Genes: NP_010303.3

18. Uridine kinase (GTP:Uridine)
   GTP + Uridine -> GDP + UMP + H+  (cytosol)
   Genes: NP_010303.3

19. Uridine kinase (ITP:Uridine)
   ITP + Uridine -> IDP + UMP + H+  (cytosol)
   Genes: NP_010303.3

Subsystem: Nucleotide Metabolism